One subsystem of Path2Models BMID000000142335, a genome-scale metabolic model of Mycobacterium tuberculosis 7199-99: 21 reactions and 19 genes.
The model assigns no subsystems; reactions are grouped by the KEGG pathway of their KEGG reaction, so a group may be only a fragment of its pathway. Arrows are two-way because the pipeline did not curate directions.

- H(+) + NADH(2-) + folate <-> dihydrofolate(2-) + NAD(+) in the intracellular. dihydrofolate:NAD+ oxidoreductase (EC 1.5.1.3), encoded by MT7199_2796.
- H(+) + NADH(2-) + dihydrofolate(2-) <-> (6S)-5,6,7,8-tetrahydrofolate + NAD(+) in the intracellular. 5,6,7,8-tetrahydrofolate:NAD+ oxidoreductase (EC 1.5.1.3), encoded by MT7199_2796.
- 2 H(+) + 2 NADH(2-) + folate <-> (6S)-5,6,7,8-tetrahydrofolate + 2 NAD(+) in the intracellular. 5,6,7,8-tetrahydrofolate:NAD+ oxidoreductase (EC 1.5.1.3), encoded by MT7199_2796.
- H(+) + dihydrofolate(2-) + NADPH <-> NADP(+) + (6S)-5,6,7,8-tetrahydrofolate in the intracellular. 5,6,7,8-tetrahydrofolate:NADP+ oxidoreductase (EC 1.5.1.3), encoded by MT7199_2796.
- H(+) + NADPH + folate <-> dihydrofolate(2-) + NADP(+) in the intracellular. dihydrofolate:NADP+ oxidoreductase (EC 1.5.1.3), encoded by MT7199_2796.
- H(+) + dihydrofolate(2-) + ADP + phosphate <-> ATP + L-glutamate + 7,8-dihydropteroate in the intracellular. 7,8-dihydropteroate:L-glutamate ligase (ADP-forming) (EC 6.3.2.12, 6.3.2.17), encoded by MT7199_2480.
- 2-Amino-4-hydroxy-6-hydroxymethyl-7,8-dihydropteridine diphosphate + 4-aminobenzoate <-> diphosphate(3-) + 7,8-dihydropteroate in the intracellular. 2-amino-4-hydroxy-6-hydroxymethyl-7,8-dihydropteridine-diphosphate:4-aminobenzoate 2-amino-4-hydroxydihydropteridine-6-methenyltransferase (EC 2.5.1.15), encoded by MT7199_1236 or MT7199_3671.
- H2O + 7,8-dihydropteroate <-> 4-aminobenzoate + 2-amino-6-(hydroxymethyl)-7,8-dihydropteridin-4-ol in the intracellular. 2-amino-4-hydroxy-6-hydroxymethyl-7,8-dihydropteridine:4-aminobenzoate 2-amino-4-hydroxydihydropteridine-6-methenyltransferase (EC 2.5.1.15), encoded by MT7199_1236 or MT7199_3671.
- H(+) + 2-Amino-4-hydroxy-6-hydroxymethyl-7,8-dihydropteridine diphosphate + AMP <-> ATP + 2-amino-6-(hydroxymethyl)-7,8-dihydropteridin-4-ol in the intracellular. ATP:2-amino-4-hydroxy-6-hydroxymethyl-7,8-dihydropteridine 6'-pyrophosphotransferase (EC 2.7.6.3), encoded by MT7199_3669.
- 7,8-dihydroneopterin <-> glycolaldehyde + 2-amino-6-(hydroxymethyl)-7,8-dihydropteridin-4-ol in the intracellular. 2-amino-4-hydroxy-6-(D-erythro-1,2,3-trihydroxypropyl)-7,8-dihydropteridine glycolaldehyde-lyase (EC 4.1.2.25), encoded by MT7199_3670.
- H(+) + pyruvate + 4-aminobenzoate <-> 4-amino-4-deoxychorismate(1-) in the intracellular. 4-amino-4-deoxychorismate pyruvate-lyase (EC 4.1.3.38), encoded by MT7199_0831.
- chorismate(2-) + L-glutamine zwitterion <-> 4-amino-4-deoxychorismate(1-) + L-glutamate in the intracellular. chorismate:L-glutamine aminotransferase (EC 2.6.1.85), encoded by MT7199_1029.
- Tetrahydrofolyl-[Glu](n) + ATP + L-glutamate <-> Tetrahydrofolyl-[Glu](n) + ADP + phosphate in the intracellular. Tetrahydrofolyl-[Glu](n):L-glutamate gamma-ligase (ADP-forming) (EC 6.3.2.17), encoded by MT7199_2480.
- ATP + (6S)-5,6,7,8-tetrahydrofolate + L-glutamate <-> a tetrahydrofolate-glutamate + ADP + phosphate in the intracellular. Tetrahydrofolate:L-glutamate gamma-ligase (ADP-forming) (EC 6.3.2.17), encoded by MT7199_2480.
- H2O + GTP <-> diphosphate(3-) + cyclic pyranopterin monophosphate hydrate in the intracellular. GTP 8,9-lyase (cyclic pyranopterin monophosphate-forming) (EC 4.1.99.18), encoded by MT7199_0883 or MT7199_0888 or MT7199_3142 or MT7199_3144 or MT7199_3367 or MT7199_3369.
- cyclic pyranopterin monophosphate hydrate + 2 a sulfur acceptor <-> Molybdopterin in the intracellular. R09395, encoded by MT7199_0885 or MT7199_3145 or MT7199_3152 or MT7199_3366.
- 2 H(+) + 2 NADPH + folate <-> 2 NADP(+) + (6S)-5,6,7,8-tetrahydrofolate in the intracellular. 5,6,7,8-tetrahydrofolate:NADP+ oxidoreductase (EC 1.5.1.3), encoded by MT7199_2796.
- H(+) + H2O + 7,8-dihydroneopterin 3'-triphosphate(4-) <-> 2,5-Diamino-6-(5'-triphosphoryl-3',4'-trihydroxy-2'-oxopentyl)- amino-4-oxopyrimidine in the intracellular. 2-Amino-4-hydroxy-6-(erythro-1,2,3-trihydroxypropyl) dihydropteridine triphosphate hydrolase (EC 3.5.4.16), encoded by MT7199_3672.
- H(+) + triaminopyrimidine triphosphate <-> 2,5-Diamino-6-(5'-triphosphoryl-3',4'-trihydroxy-2'-oxopentyl)- amino-4-oxopyrimidine in the intracellular. 2,5-Diaminopyrimidine nucleoside triphosphate mutase (EC 3.5.4.16), encoded by MT7199_3672.
- H(+) + H2O + GTP <-> Formamidopyrimidine nucleoside triphosphate in the intracellular. GTP 8,9-hydrolase (EC 3.5.4.16), encoded by MT7199_3672.
- H2O + Formamidopyrimidine nucleoside triphosphate <-> 2 H(+) + formate + triaminopyrimidine triphosphate in the intracellular. formamidopyrimidine nucleoside triphosphate amidohydrolase (EC 3.5.4.16), encoded by MT7199_3672.

Subsystem: Folate biosynthesis